ROS detoxification in Campylobacter coli 1148
Subsystem of AGORA2 Campylobacter coli 1148, a genome-scale metabolic model of Campylobacter coli 1148, version 2.01. It holds 3 reactions and 8 genes.

1. Superoxide Dismutase (SPODM), EC 1.15.1.1
   2 proton + 2 superoxide → Hydrogen peroxide + O2  (cytosol)
   Genes: CCO25_RS03845

2. hydrogen peroxide reductase (thioredoxin) (THIORDXi), EC 1.11.1.7
   Hydrogen peroxide + Reduced thioredoxin → 2 Water + Oxidized thioredoxin  (cytosol)
   Genes: WP_002790588.1 or FOC43_RS01610 or FOC43_RS07780 or FOC43_RS02085 or CCO25_RS03730

3. Hydrogen-Peroxide:Hydrogen-Peroxide Oxidoreductase Ec:1.11.1.6 (r0010)
   2 Hydrogen peroxide → 2 Water + O2  (cytosol)
   Genes: (WP_002798038.1 or CCO25_RS02930) or (WP_002798038.1 or CCO25_RS02930)

Genes: CCO25_RS03845, WP_002790588.1, FOC43_RS01610, FOC43_RS07780, FOC43_RS02085, CCO25_RS03730, WP_002798038.1, CCO25_RS02930